Unassigned in Staphylococcus aureus M1322
Subsystem of AGORA2 Staphylococcus aureus M1322, a genome-scale metabolic model of Staphylococcus aureus M1322, version 2.01. It holds 5 reactions and 4 genes.

reaction | equation | compartment | EC | gene rule | PMID
Propanoate:CoA ligase (AMP-forming) irreversible | ATP + H+ + Propionate => Propinol adenylate + Diphosphate | cytosol | - | U7U_RS08130 | -
Propinol Adenylate:Coa Ligase (AMP-Forming) Ec:6.2.1.17 Ec:6.2.1.1 | Propinol adenylate + CoA <=> AMP + H+ + Propanoyl-CoA | cytosol | 6.2.1.17 | U7U_RS08130 | -
ATP:(R)-Glycerate 3-Phosphotransferase Ec:2.7.1.31 | ATP + D-glycerate => 3-Phospho-D-glycerate + ADP + H+ | cytosol | 2.7.1.31 | U7U_RS16565 or U7U_RS11670 | -
Isocitrate:NADP+ Oxidoreductase (Decarboxylating) Ec:1.1.1.42 | Isocitrate + NADP+ <=> oxalatosuccinate(3-) + H+ + NADPH | cytosol | 1.1.1.42 | U7U_RS07945 | -
Oxalosuccinate:NADP+ Oxidoreductase (Decarboxylating) Ec:1.1.1.42 | oxalatosuccinate(3-) + H+ => 2-Oxoglutarate + CO2 | cytosol | 1.1.1.42 | U7U_RS07945 | -